One subsystem of YT_bin_37_pep (JianfengLiu1/Biohydrogen_GEMs_iMeta), a genome-scale metabolic model of an organism or community that the file does not name: 6 reactions and 6 genes.
The model file names no subsystems; reactions are grouped by the subsystem or pathway that their identifiers have in BiGG, VMH, KEGG or MetaCyc, so a group may be only a fragment of its pathway.

1. A6PAG
   ATP + D-Galactose => ADP + D-Galactose 6-phosphate + H+  (cytosol)

2. CD6P
   CTP + D-Fructose 6-phosphate => CDP + D-Fructose 1,6-bisphosphate + H+  (cytosol)
   Genes: YT_bin_37_GM000180 or YT_bin_37_GM000850

3. D Fructose 1 phosphate D glyceraldehyde 3 phosphate lyase, EC 4.1.2.13
   D-Fructose 1-phosphate <=> Dihydroxyacetone phosphate + D-Glyceraldehyde  (cytosol)
   Genes: YT_bin_37_GM000099 or YT_bin_37_GM000196 or YT_bin_37_GM001464

4. ID6P
   D-Fructose 6-phosphate + ITP => D-Fructose 1,6-bisphosphate + H+ + IDP  (cytosol)
   Genes: YT_bin_37_GM000180 or YT_bin_37_GM000850

5. D sorbitol dehydrogenase  D fructose producing, EC 1.1.1.14, 1.1.1.15
   NAD+ + D-Sorbitol => D-Fructose + H+ + NADH  (cytosol)
   Genes: YT_bin_37_GM001301

6. UTP:D-fructose-6-phosphate 1-phosphotransferase EC:2.7.1.11
   D-Fructose 6-phosphate + UTP => D-Fructose 1,6-bisphosphate + H+ + UDP  (cytosol)
   Genes: YT_bin_37_GM000180 or YT_bin_37_GM000850

Subsystem: Fructose and mannose metabolism